ecModel_batch (SysBioChalmers/EnzymeConstrained_humanModels): Butanoate metabolism
Organism: Homo sapiens
26 reactions and 15 genes.

reaction | equation | compartment | EC | gene rule | PMID
(No1) | acetoacetate [cytosol] + ATP [cytosol] + CoA [cytosol] + 6.3371e-05 prot_Q86V21 [extracellular] → acetoacetyl-CoA [cytosol] + AMP [cytosol] + PPi [cytosol] | several | - | AACS | -
(No1) | acetoacetyl-CoA [cytosol] + CoA [cytosol] + 9.4162e-06 prot_Q9BWD1 [extracellular] → 2 acetyl-CoA [cytosol] | several | - | ACAT2 | -
(reversible) (No1) | 2 acetyl-CoA [cytosol] + 3.0864e-07 prot_Q9BWD1 [extracellular] → acetoacetyl-CoA [cytosol] + CoA [cytosol] | several | - | ACAT2 | -
(arm) | butyryl-CoA + FAD → pmet_HMR_3163 | mitochondria | - | ACAD10 or ACADM or ACADS or ACAD8 or ACAD9 or ACADSB or ACAD11 | -
(No1) | 2.8637e-08 prot_Q6JQN1 [extracellular] + pmet_HMR_3163 [mitochondria] → crotonyl-CoA [mitochondria] + FADH2 [mitochondria] | several | - | ACAD10 | -
(reversible) | crotonyl-CoA + H2O → (R)-3-hydroxybutanoyl-CoA | mitochondria | 4.2.1.55 | ECHDC2 | -
HMR_7709 | (R)-3-hydroxybutanoyl-CoA → crotonyl-CoA + H2O | mitochondria | 4.2.1.55 | ECHDC2 | -
(No2) | 1.4468e-05 prot_P11310 [extracellular] + pmet_HMR_3163 [mitochondria] → crotonyl-CoA [mitochondria] + FADH2 [mitochondria] | several | - | ACADM | -
(No3) | 1.3355e-05 prot_P16219 [extracellular] + pmet_HMR_3163 [mitochondria] → crotonyl-CoA [mitochondria] + FADH2 [mitochondria] | several | - | ACADS | -
(No4) | 2.8637e-08 prot_Q9UKU7 [extracellular] + pmet_HMR_3163 [mitochondria] → crotonyl-CoA [mitochondria] + FADH2 [mitochondria] | several | - | ACAD8 | -
(No5) | 2.8637e-08 prot_Q9H845 [extracellular] + pmet_HMR_3163 [mitochondria] → crotonyl-CoA [mitochondria] + FADH2 [mitochondria] | several | - | ACAD9 | -
(No6) | 1.3355e-05 prot_P45954 [extracellular] + pmet_HMR_3163 [mitochondria] → crotonyl-CoA [mitochondria] + FADH2 [mitochondria] | several | - | ACADSB | -
(No7) | 2.8637e-08 prot_Q709F0 [extracellular] + pmet_HMR_3163 [mitochondria] → crotonyl-CoA [mitochondria] + FADH2 [mitochondria] | several | - | ACAD11 | -
(No1) | acetoacetyl-CoA [peroxisome] + acetyl-CoA [peroxisome] + H2O [peroxisome] + 0.0066613 prot_Q01581 [extracellular] → CoA [peroxisome] + H+ [peroxisome] + HMG-CoA [peroxisome] | several | - | HMGCS1 | -
(arm) | (R)-3-hydroxybutanoate + NAD+ → pmet_HMR_4461 | mitochondria | - | BDH1 or BDH2 | -
(No1) | pmet_HMR_4461 [mitochondria] + 2.01e-07 prot_Q02338 [extracellular] → acetoacetate [mitochondria] + H+ [mitochondria] + NADH [mitochondria] | several | - | BDH1 | -
(reversible) (arm) | acetoacetate + H+ + NADH → pmet_HMR_4461_REV | mitochondria | - | BDH1 or BDH2 | -
(reversible) (No1) | 3.7538e-07 prot_Q02338 [extracellular] + pmet_HMR_4461_REV [mitochondria] → (R)-3-hydroxybutanoate [mitochondria] + NAD+ [mitochondria] | several | - | BDH1 | -
(reversible) (No2) | 3.7538e-07 prot_Q9BUT1 [extracellular] + pmet_HMR_4461_REV [mitochondria] → (R)-3-hydroxybutanoate [mitochondria] + NAD+ [mitochondria] | several | - | BDH2 | -
(No2) | 2.01e-07 prot_Q9BUT1 [extracellular] + pmet_HMR_4461 [mitochondria] → acetoacetate [mitochondria] + H+ [mitochondria] + NADH [mitochondria] | several | - | BDH2 | -
(arm) | 2-hydroxybutyrate + NAD+ → pmet_HMR_5351 | cytosol | - | LDHB or UEVLD | -
(No1) | 4.6296e-06 prot_P07195 [extracellular] + pmet_HMR_5351 [cytosol] → 2-oxobutyrate [cytosol] + H+ [cytosol] + NADH [cytosol] | several | - | LDHB | -
(reversible) (arm) | 2-oxobutyrate + H+ + NADH → pmet_HMR_5351_REV | cytosol | - | LDHB or UEVLD | -
(reversible) (No1) | 1.0415e-06 prot_P07195 [extracellular] + pmet_HMR_5351_REV [cytosol] → 2-hydroxybutyrate [cytosol] + NAD+ [cytosol] | several | - | LDHB | -
(reversible) (No2) | 1.0415e-06 prot_Q8IX04 [extracellular] + pmet_HMR_5351_REV [cytosol] → 2-hydroxybutyrate [cytosol] + NAD+ [cytosol] | several | - | UEVLD | -
(No2) | 4.6296e-06 prot_Q8IX04 [extracellular] + pmet_HMR_5351 [cytosol] → 2-oxobutyrate [cytosol] + H+ [cytosol] + NADH [cytosol] | several | - | UEVLD | -

Genes: ECHDC2, ACAT2, AACS, ACAD10, ACADM, ACADS, ACAD8, ACAD9, ACADSB, ACAD11, BDH1, BDH2, HMGCS1, LDHB, UEVLD